# Cardiolipin Biosynthesis CL(i-13:0/a-25:0/i-16:0/a-17:0) (SMP0056744, PW057662)

Organism: Homo sapiens
Category: Disease

## Summary
Cardiolipin (CL) is an important component of the inner mitochondrial membrane where it constitutes about 20% of the total lipid composition. It is essential for the optimal function of numerous enzymes that are involved in mitochondrial energy metabolism. (Wikipedia) Cardiolipin biosynthesis occurs mainly in the mitochondria, but there also exists an alternative synthesis route for CDP-diacylglycerol that takes place in the endoplasmic reticulum. This second route may supplement this pathway. All membrane-localized enzymes are coloured dark green in the image. First, dihydroxyacetone phosphate (or glycerone phosphate) from glycolysis is used by the cytosolic enzyme glycerol-3-phosphate dehydrogenase [NAD(+)] to synthesize sn-glycerol 3-phosphate. Second, the mitochondrial outer membrane enzyme glycerol-3-phosphate acyltransferase esterifies an acyl-group to the sn-1 position of sn-glycerol 3-phosphate to form 1-acyl-sn-glycerol 3-phosphate (lysophosphatidic acid or LPA). Third, the enzyme 1-acyl-sn-glycerol-3-phosphate acyltransferase converts LPA into phosphatidic acid (PA or 1,2-diacyl-sn-glycerol 3-phosphate) by esterifying an acyl-group to the sn-2 position of the glycerol backbone. PA is then transferred to the inner mitochondrial membrane to continue cardiolipin synthesis. Fourth, magnesium-dependent phosphatidate cytidylyltransferase catalyzes the conversion of PA into CDP-diacylglycerol. Fifth, CDP-diacylglycerol--glycerol-3-phosphate 3-phosphatidyltransferase synthesizes phosphatidylglycerophosphate (PGP). Sixth, phosphatidylglycerophosphatase and protein-tyrosine phosphatase dephosphorylates PGP to form phosphatidylglycerol (PG). Last, cardiolipin synthase catalyzes the synthesis of cardiolipin by transferring a phosphatidyl group from a second CDP-diacylglycerol to PG. It requires a divalent metal cation cofactor. Newly synthesized cardiolipins undergo remodeling, a process carried out by the enzyme tafazzin. A mutated tafazzin gene disrupts this post-synthetic remodeling and causes Barth syndrome (BTHS), an X-linked human disease (PMID: 16973164). BTHS patients seem to lack acyl specificity and consequently, many potential cardiolipin species can exist (PMID: 16226238).

## Steps
1. NADH + Dihydroxyacetone phosphate + Hydrogen Ion => NAD + Glycerol 3-phosphate; catalysed by Glycerol-3-phosphate dehydrogenase [NAD(+)], cytoplasmic (GPD1)
2. Isotridecanoyl-CoA + Glycerol 3-phosphate => Coenzyme A + LPA(i-13:0/0:0); catalysed by Glycerol-3-phosphate acyltransferase 1, mitochondrial (GPAM)
3. LPA(i-13:0/0:0) + Anteisopentacosanoyl-CoA => Coenzyme A + PA(i-13:0/a-25:0); catalysed by 1-acyl-sn-glycerol-3-phosphate acyltransferase epsilon (AGPAT5)
4. Cytidine triphosphate + PA(i-13:0/a-25:0) => CDP-DG(i-13:0/a-25:0) + Pyrophosphate; catalysed by Phosphatidate cytidylyltransferase 2 (CDS2); EC 2.7.7.41
5. CDP-DG(i-13:0/a-25:0) + Glycerol 3-phosphate => Cytidine monophosphate + PGP(i-13:0/a-25:0); catalysed by CDP-diacylglycerol--glycerol-3-phosphate 3-phosphatidyltransferase, mitochondrial (PGS1); EC 2.7.8.5
6. Water + PGP(i-13:0/a-25:0) => PG(i-13:0/a-25:0) + Phosphate; catalysed by Phosphatidylglycerophosphatase and protein-tyrosine phosphatase 1 (PTPMT1)
7. PG(i-13:0/a-25:0) + CDP-DG(i-16:0/a-17:0) => Cytidine monophosphate + CL(i-13:0/a-25:0/i-16:0/a-17:0); catalysed by Cardiolipin synthase (CRLS1)

## Linked pathways
Glycolysis via Dihydroxyacetone phosphate

## Proteins
Phosphatidate cytidylyltransferase 2 (CDS2, O95674); Cardiolipin synthase (CRLS1, Q9UJA2); CDP-diacylglycerol--glycerol-3-phosphate 3-phosphatidyltransferase, mitochondrial (PGS1, Q32NB8); Glycerol-3-phosphate acyltransferase 1, mitochondrial (GPAM, Q9HCL2); Glycerol-3-phosphate dehydrogenase [NAD(+)], cytoplasmic (GPD1, P21695); Phosphatidylglycerophosphatase and protein-tyrosine phosphatase 1 (PTPMT1, Q8WUK0); 1-acyl-sn-glycerol-3-phosphate acyltransferase epsilon (AGPAT5, Q9NUQ2)

## Metabolites
Anteisopentacosanoyl-CoA; CDP-DG(i-13:0/a-25:0); CDP-DG(i-16:0/a-17:0); CL(i-13:0/a-25:0/i-16:0/a-17:0); Coenzyme A; Cytidine monophosphate; Cytidine triphosphate; Dihydroxyacetone phosphate; Glycerol 3-phosphate; Hydrogen Ion; Isotridecanoyl-CoA; LPA(i-13:0/0:0); NAD; NADH; PA(i-13:0/a-25:0); PG(i-13:0/a-25:0); PGP(i-13:0/a-25:0); Phosphate; Pyrophosphate; Water

## References
PMID 16678169, PMID 21173190, PMID 22409430, PMID 18238778, PMID 16460752, PMID 24549054, PMID 7772607, PMID 14702039, PMID 17974005